Glycolysis / Gluconeogenesis in Parabacteroides merdae (metagenomic species pangenome msp_0027)
Subsystem of Gut microbiome atlas model msp_0027, a genome-scale metabolic model of Parabacteroides merdae (metagenomic species pangenome msp_0027). It holds 19 reactions.
The model file names no subsystems; reactions are grouped by the subsystem or pathway that their identifiers have in BiGG, VMH, KEGG or MetaCyc, so a group may be only a fragment of its pathway.

reaction | equation | compartment | EC | gene rule | PMID
rxn00247: ATP:oxaloacetate carboxy-lyase (transphosphorylating) | ATP + Oxaloacetate + H+ -> ADP + CO2 + Phosphoenolpyruvate | cytosol | 4.1.1.49 | - | -
rxn00148: ATP:pyruvate O2-phosphotransferase | ADP + Phosphoenolpyruvate -> ATP + Pyruvate | cytosol | 2.7.1.40 | - | -
rxn00011: pyruvate:thiamin diphosphate acetaldehydetransferase | Pyruvate + TPP + H+ -> CO2 + 2-Hydroxyethyl-ThPP | cytosol | 1.2.4.1, 2.2.1.6, 4.1.1.1 | - | -
rxn13974: pyruvate:ferredoxin 2-oxidoreductase (CoA-acetylating) | CoA + Pyruvate + 2 Oxidizedferredoxin -> CO2 + Acetyl-CoA + 2 H+ + 2 Reducedferredoxin | cytosol | 1.2.7.1 | - | -
rxn00459: 2-Phospho-D-glycerate hydro-lyase | 2-Phospho-D-glycerate <-> H2O + Phosphoenolpyruvate | cytosol | 4.2.1.11 | - | -
rxn00536: Ethanol:NADP+ oxidoreductase | NADP + Ethanol <-> NADPH + H+ + Acetaldehyde | cytosol | 1.1.1.2, 1.1.1.71 | - | -
rxn00506: Acetaldehyde:NAD+ oxidoreductase | H2O + NAD + Acetaldehyde -> NADH + Acetate + 2 H+ | cytosol | 1.2.1.3, 1.2.1.5 | - | -
rxn00175: Acetate:CoA ligase (AMP-forming) | ATP + CoA + Acetate + H+ -> PPi + AMP + Acetyl-CoA | cytosol | 6.2.1.1 | - | -
rxn00543: Ethanol:NAD+ oxidoreductase | NAD + Ethanol <-> NADH + H+ + Acetaldehyde | cytosol | 1.1.1.1, 1.1.1.71 | - | -
rxn00704: alpha-D-Glucose 1-phosphate 1,6-phosphomutase | Glucose-1-phosphate <-> D-glucose-6-phosphate | cytosol | 5.4.2.2, 5.4.2.5 | - | -
rxn01977: alpha-D-Glucose 6-phosphate ketol-isomerase | D-glucose-6-phosphate <-> beta-D-Glucose 6-phosphate | cytosol | 5.1.3.15, 5.3.1.9 | - | -
rxn02380: beta-D-Glucose 6-phosphate ketol-isomerase | beta-D-Glucose 6-phosphate <-> D-fructose-6-phosphate | cytosol | 5.3.1.9 | - | -
rxn00747: D-Glyceraldehyde-3-phosphate ketol-isomerase | Glyceraldehyde3-phosphate <-> Glycerone-phosphate | cytosol | 5.3.1.1 | - | -
rxn00781: D-Glyceraldehyde-3-phosphate:NAD+ oxidoreductase(phosphorylating) | NAD + Phosphate + Glyceraldehyde3-phosphate <-> NADH + 1,3-Bisphospho-D-glycerate | cytosol | 1.2.1.12, 1.2.1.13, 1.2.1.59 | - | -
rxn01100: ATP:3-phospho-D-glycerate 1-phosphotransferase | ADP + 1,3-Bisphospho-D-glycerate -> ATP + H+ + 3-Phosphoglycerate | cytosol | 2.7.2.3 | - | -
rxn01106: 2-Phospho-D-glycerate 2,3-phosphomutase | 2-Phospho-D-glycerate <-> 3-Phosphoglycerate | cytosol | 5.4.2.1, 5.4.2.4 | - | -
rxn01171: alpha-D-Glucose 1-epimerase | D-Glucose <-> beta-D-Glucose | cytosol | 5.1.3.3 | - | -
rxn01169: ATP:D-glucose 6-phosphotransferase | ATP + beta-D-Glucose -> ADP + beta-D-Glucose 6-phosphate | cytosol | 2.7.1.1, 2.7.1.2 | - | -
rxn03517: alcohol dehydrogenase, forward rxn (ethanol -> acetaldehyde) | Pyrroloquinoline-quinone + Ethanol -> Acetaldehyde + PQQH2 | cytosol | 1.1.99.8, 1.1.1.1 | - | -